SRR9220361.asm1 (Gibbons-Lab/2021_microbiome_course_data): Transport, Inner Membrane (part 1 of 2)
Organism: an organism or community that the file does not name
203 reactions and 128 genes.
The model file names no subsystems; reactions are grouped by the subsystem or pathway that their identifiers have in BiGG, VMH, KEGG or MetaCyc, so a group may be only a fragment of its pathway.

reaction | equation | compartment | EC | gene rule | PMID
12DGR120tipp: 1,2 diacylglycerol transport via flipping (periplasm to cytoplasm, n-C12:0) | 1,2-Diacyl-sn-glycerol (didodecanoyl, n-C12:0) [periplasm] → 1,2-Diacyl-sn-glycerol (didodecanoyl, n-C12:0) [cytosol] | several | - | - | -
12DGR140tipp: 1,2 diacylglycerol transport via flipping (periplasm to cytoplasm, n-C14:0) | 1,2-Diacyl-sn-glycerol (ditetradecanoyl, n-C14:0) [periplasm] → 1,2-Diacyl-sn-glycerol (ditetradecanoyl, n-C14:0) [cytosol] | several | - | - | -
12DGR141tipp: 1,2 diacylglycerol transport via flipping (periplasm to cytoplasm, n-C14:1) | 1,2-Diacyl-sn-glycerol (ditetradec-7-enoyl, n-C14:1) [periplasm] → 1,2-Diacyl-sn-glycerol (ditetradec-7-enoyl, n-C14:1) [cytosol] | several | - | - | -
12DGR160tipp: 1,2 diacylglycerol transport via flipping (periplasm to cytoplasm, n-C16:0) | 1,2-Diacyl-sn-glycerol (dihexadecanoyl, n-C16:0) [periplasm] → 1,2-Diacyl-sn-glycerol (dihexadecanoyl, n-C16:0) [cytosol] | several | - | - | -
12DGR161tipp: 1,2 diacylglycerol transport via flipping (periplasm to cytoplasm, n-C16:1) | 1,2-Diacyl-sn-glycerol (dihexadec-9-enoyl, n-C16:1) [periplasm] → 1,2-Diacyl-sn-glycerol (dihexadec-9-enoyl, n-C16:1) [cytosol] | several | - | - | -
12DGR180tipp: 1,2 diacylglycerol transport via flipping (periplasm to cytoplasm, n-C18:0) | 1,2-Diacyl-sn-glycerol (dioctadecanoyl, n-C18:0) [periplasm] → 1,2-Diacyl-sn-glycerol (dioctadecanoyl, n-C18:0) [cytosol] | several | - | - | -
12DGR181tipp: 1,2 diacylglycerol transport via flipping (periplasm to cytoplasm, n-C18:1) | 1,2-Diacyl-sn-glycerol (dioctadec-11-enoyl, n-C18:1) [periplasm] → 1,2-Diacyl-sn-glycerol (dioctadec-11-enoyl, n-C18:1) [cytosol] | several | - | - | -
12PPDRtpp: (R)-Propane-1,2-diol facilitated transport (periplasm) | (R)-Propane-1,2-diol [periplasm] ⇌ (R)-Propane-1,2-diol [cytosol] | several | - | k141_194_82 | -
12PPDStpp: (S)-Propane-1,2-diol facilitated transport (periplasm) | (S)-Propane-1,2-diol [periplasm] ⇌ (S)-Propane-1,2-diol [cytosol] | several | - | k141_194_82 | -
25DKGLCNt2rpp: 2 5 diketo D gluconate transport via proton symport  reversible  periplasm | 2,5-diketo-D-gluconate [periplasm] + H+ [periplasm] → 2,5-diketo-D-gluconate [cytosol] + H+ [cytosol] | several | - | - | -
2AGPA141tipp: 2-Acyl-sn-glycero-3-phosphatidate (n-C14:1) transporter via facilitated diffusion (periplasm) | 2-tetradec-7-enoyl-sn-glycerol 3-phosphate [periplasm] → 2-tetradec-7-enoyl-sn-glycerol 3-phosphate [cytosol] | several | - | - | -
2AGPA161tipp: 2-Acyl-sn-glycero-3-phosphatidate (n-C16:1) transporter via facilitated diffusion (periplasm) | 2-hexadec-9-enoyl-sn-glycerol 3-phosphate [periplasm] → 2-hexadec-9-enoyl-sn-glycerol 3-phosphate [cytosol] | several | - | - | -
2AGPE120tipp: 2-Acyl-sn-glycero-3-phosphoethanolamine (n-C12:0) transporter via facilitated diffusion (periplasm) | 2-Acyl-sn-glycero-3-phosphoethanolamine (n-C12:0) [periplasm] → 2-Acyl-sn-glycero-3-phosphoethanolamine (n-C12:0) [cytosol] | several | - | - | -
2AGPE141tipp: 2-Acyl-sn-glycero-3-phosphoethanolamine (n-C14:1) transporter via facilitated diffusion (periplasm) | 2-Acyl-sn-glycero-3-phosphoethanolamine (n-C14:1) [periplasm] → 2-Acyl-sn-glycero-3-phosphoethanolamine (n-C14:1) [cytosol] | several | - | - | -
2AGPE161tipp: 2-Acyl-sn-glycero-3-phosphoethanolamine (n-C16:1) transporter via facilitated diffusion (periplasm) | 2-Acyl-sn-glycero-3-phosphoethanolamine (n-C16:1) [periplasm] → 2-Acyl-sn-glycero-3-phosphoethanolamine (n-C16:1) [cytosol] | several | - | - | -
2AGPG141tipp: 2-Acyl-sn-glycero-3-phosphoglycerol (n-C14:1) transporter via facilitated diffusion (periplasm) | 2-Acyl-sn-glycero-3-phosphoglycerol (n-C14:1) [periplasm] → 2-Acyl-sn-glycero-3-phosphoglycerol (n-C14:1) [cytosol] | several | - | - | -
2AGPG161tipp: 2-Acyl-sn-glycero-3-phosphoglycerol (n-C16:1) transporter via facilitated diffusion (periplasm) | 2-Acyl-sn-glycero-3-phosphoglycerol (n-C16:1) [periplasm] → 2-Acyl-sn-glycero-3-phosphoglycerol (n-C16:1) [cytosol] | several | - | - | -
2DHGLCNkt_tpp: 2 ketogluconate transporter | 2-Dehydro-D-gluconate [periplasm] + H+ [periplasm] → 2-Dehydro-D-gluconate [cytosol] + H+ [cytosol] | several | - | - | -
3_4DHBZ1t_pp: 3,4DHBZ1t LPAREN pp RPAREN | 3,4-Dihydroxybenzoate [periplasm] + H+ [periplasm] → 3,4-Dihydroxybenzoate [cytosol] + H+ [cytosol] | several | - | k141_19_5 | -
4ABZGLUtr: P-aminobenzoyl glutamate:H+ symporter | 4-aminobenzoyl-glutamate [periplasm] + H+ [periplasm] → 4-aminobenzoyl-glutamate [cytosol] + H+ [cytosol] | several | - | k141_204_28 | -
4OXPTNtpp: 4 Oxopentanoate transport via Na symport | 4 Oxopentanoate [periplasm] + Sodium [periplasm] → 4 Oxopentanoate [cytosol] + Sodium [cytosol] | several | - | - | -
ACGAptspp: N-Acetyl-D-glucosamine transport via PEP:Pyr PTS  (periplasm) | N-Acetyl-D-glucosamine [periplasm] + Phosphoenolpyruvate [cytosol] → N-Acetyl-D-glucosamine 6-phosphate [cytosol] + Pyruvate [cytosol] | several | - | (k141_149_54 and k141_62_37) or (k141_140_54 and k141_149_54 and k141_163_5) or (k141_149_53 and k141_149_54 and k141_163_5) or (k141_149_53 and k141_149_54 and k141_62_37) or (k141_140_54 and k141_149_53 and k141_149_54 and k141_163_5) | -
ACMANAptspp: N-acetyl-D-mannosamine transport via PTS  (periplasm) | N-Acetyl-D-mannosamine [periplasm] + Phosphoenolpyruvate [cytosol] → N-Acetyl-D-mannosamine 6-phosphate [cytosol] + Pyruvate [cytosol] | several | - | (k141_112_10 and k141_112_9 and k141_125_25 and k141_149_54) or (k141_112_10 and k141_112_9 and k141_125_25 and k141_149_53 and k141_149_54) | -
ACMUMptspp: N-acetylmuramate transport via PEP:Pyr PTS (periplasm) | N-Acetylmuramate [periplasm] + Phosphoenolpyruvate [cytosol] → N-acetylmuramate 6-phosphate [cytosol] + Pyruvate [cytosol] | several | - | (k141_149_53 and k141_149_54) or (k141_149_53 and k141_149_54 and k141_163_55) or (k141_140_54 and k141_149_53 and k141_149_54 and k141_163_55) | -
ADEt2rpp: Adenine transport via proton symport (reversible) (periplasm) | Adenine [periplasm] + H+ [periplasm] → Adenine [cytosol] + H+ [cytosol] | several | - | k141_124_11 or k141_27_75 | -
ADNt2pp: Adenosine transport in via proton symport (periplasm) | Adenosine [periplasm] + H+ [periplasm] → Adenosine [cytosol] + H+ [cytosol] | several | - | k141_133_32 | -
ALAALAabcpp: D-alanyl-D-alanine (DalaDala) transport via ABC system (periplasm) | D-Alanyl-D-alanine [periplasm] + ATP [cytosol] + H2O [cytosol] → ADP [cytosol] + D-Alanyl-D-alanine [cytosol] + H+ [cytosol] + Phosphate [cytosol] | several | - | k141_137_57 or (k141_137_57 and k141_186_35) or (k141_186_35 and k141_196_42) or (k141_186_34 and k141_186_35 and k141_186_36) or (k141_186_33 and k141_186_34 and k141_186_35 and k141_196_42) or (k141_186_31 and k141_186_33 and k141_186_34 and k141_186_35 and k141_196_42) | -
ALAabcpp: L-alanine transport via ABC system (periplasm) | L-Alanine [periplasm] + ATP [cytosol] + H2O [cytosol] → ADP [cytosol] + L-Alanine [cytosol] + H+ [cytosol] + Phosphate [cytosol] | several | - | k141_171_4 and k141_171_5 and k141_171_6 and k141_171_7 | -
ALAt2pp: L-alanine transport in via proton symport (periplasm) | L-Alanine [periplasm] + H+ [periplasm] → L-Alanine [cytosol] + H+ [cytosol] | several | - | k141_7_16 or k141_81_47 or k141_95_66 | -
ARBTptspp: Arbutin transport via PEP:Pyr PTS (periplasm) | Arbutin [periplasm] + Phosphoenolpyruvate [cytosol] → Arbutin 6-phosphate [cytosol] + Pyruvate [cytosol] | several | - | (k141_140_57 and k141_149_53 and k141_149_54) or (k141_149_53 and k141_149_54 and k141_163_14) or (k141_149_53 and k141_149_54 and k141_58_16) | -
ARGabcpp: L-arginine transport via ABC system (periplasm) | L-Arginine [periplasm] + ATP [cytosol] + H2O [cytosol] → ADP [cytosol] + L-Arginine [cytosol] + H+ [cytosol] + Phosphate [cytosol] | several | 3.6.3.21 | k141_186_25 or k141_81_40 or (k141_149_34 and k141_74_17) or (k141_149_35 and k141_74_16) or (k141_186_23 and k141_186_25) or (k141_81_39 and k141_95_74) or (k141_81_40 and k141_95_76) or (k141_186_23 and k141_186_25 and k141_81_28) | -
ARGORNt7pp: Arginine/ornithine antiporter (periplasm) | L-Arginine [periplasm] + Ornithine [cytosol] ⇌ L-Arginine [cytosol] + Ornithine [periplasm] | several | - | k141_163_57 | -
ORNabcpp: Ornithine transport via ABC system (periplasm) | ATP [cytosol] + H2O [cytosol] + Ornithine [periplasm] → ADP [cytosol] + H+ [cytosol] + Ornithine [cytosol] + Phosphate [cytosol] | several | 3.6.3.21 | k141_81_40 or (k141_81_39 and k141_95_74) or (k141_81_40 and k141_95_76) or (k141_137_10 and k141_149_35 and k141_186_25 and k141_81_39) | -
ARGt2pp: L lysine transport in via proton symport  periplasm | L-Arginine [periplasm] + H+ [periplasm] → L-Arginine [cytosol] + H+ [cytosol] | several | - | k141_206_8 | -
ASPabcpp: L-aspartate transport via ABC system (periplasm) | L-Aspartate [periplasm] + ATP [cytosol] + H2O [cytosol] → ADP [cytosol] + L-Aspartate [cytosol] + H+ [cytosol] + Phosphate [cytosol] | several | 3.6.3.21 | (k141_149_34 and k141_95_75) or (k141_149_35 and k141_74_16) or (k141_95_73 and k141_95_75) or (k141_95_73 and k141_95_75 and k141_95_76) | -
ASPtpp: L-aspartate uptake via facillitated diffusion | L-Aspartate [periplasm] ⇌ L-Aspartate [cytosol] | several | - | k141_125_17 | -
SUCASPtpp: Succinate:aspartate antiporter (periplasm) | L-Aspartate [periplasm] + Succinate [cytosol] ⇌ L-Aspartate [cytosol] + Succinate [periplasm] | several | - | - | -
SUCCt1pp: Succinate transport via diffusion in (periplasm) | Succinate [periplasm] ⇌ Succinate [cytosol] | several | - | k141_125_17 | -
SUCFUMtpp: Succinate:fumarate antiporter (periplasm) | Fumarate [periplasm] + Succinate [cytosol] ⇌ Fumarate [cytosol] + Succinate [periplasm] | several | - | - | -
FUMt1pp: Fumarate transport via diffusion in (periplasm) | Fumarate [periplasm] ⇌ Fumarate [cytosol] | several | - | k141_125_17 | -
SUCCt2_2pp: Succinate transport via proton symport (2 H) (periplasm) | 2 H+ [periplasm] + Succinate [periplasm] → 2 H+ [cytosol] + Succinate [cytosol] | several | - | k141_171_35 | -
ASPt2pp: L-aspartate transport in via proton symport (periplasm) | L-Aspartate [periplasm] + H+ [periplasm] → L-Aspartate [cytosol] + H+ [cytosol] | several | - | k141_6_6 | -
BALAt2pp: Beta-alanine transport in via proton symport (periplasm) | Beta-Alanine [periplasm] + H+ [periplasm] → Beta-Alanine [cytosol] + H+ [cytosol] | several | - | k141_7_16 or k141_81_47 | -
BCT1_syn: Bicarbonate transport via ABC system (periplasm) | ATP [cytosol] + H2O [cytosol] + Bicarbonate [periplasm] → ADP [cytosol] + H+ [cytosol] + Bicarbonate [cytosol] + Phosphate [cytosol] | several | - | k141_130_13 | -
CA2abcpp: Calcium transport via ABC system (periplasm) | ATP [cytosol] + Calcium [periplasm] + H2O [cytosol] → ADP [cytosol] + Calcium [cytosol] + H+ [cytosol] + Phosphate [cytosol] | several | 3.6.3.8 | k141_163_39 or k141_26_2 or k141_49_108 | -
CELBpts: Cellobiose transport via PEPPyr PTS | Cellobiose [extracellular space] + Phosphoenolpyruvate [cytosol] → 6-Phospho-beta-D-glucosyl-(1,4)-D-glucose [cytosol] + Pyruvate [cytosol] | several | - | (k141_149_53 and k141_149_54) or (k141_140_14 and k141_149_53 and k141_26_46) or (k141_149_53 and k141_149_54 and k141_58_16) or (k141_149_53 and k141_149_54 and k141_95_18) or (k141_137_32 and k141_149_53 and k141_149_54 and k141_95_18) or (k141_137_32 and k141_149_53 and k141_149_54 and k141_26_22 and k141_49_113) or (k141_137_32 and k141_149_53 and k141_149_54 and k141_26_22 and k141_95_18) or (k141_137_34 and k141_149_53 and k141_149_54 and k141_26_22 and k141_26_23) | -
CGLYabcpp: L-Cysteinylglycine (Cys-Gly) transport via ABC system (periplasm) | ATP [cytosol] + Cys Gly [periplasm] + H2O [cytosol] → ADP [cytosol] + Cys Gly [cytosol] + H+ [cytosol] + Phosphate [cytosol] | several | - | (k141_186_35 and k141_196_42) or (k141_186_34 and k141_186_35 and k141_186_36) or (k141_186_33 and k141_186_34 and k141_186_35 and k141_196_42) or (k141_186_31 and k141_186_33 and k141_186_34 and k141_186_35 and k141_196_42) | -
CHTBSptspp: Chitobiose transport via PEP:Pyr PTS (periplasm) | N,N'-diacetylchitobiose [periplasm] + Phosphoenolpyruvate [cytosol] → Diacetylchitobiose-6-phosphate [cytosol] + Pyruvate [cytosol] | several | - | k141_149_53 or (k141_137_34 and k141_149_53 and k141_149_54 and k141_26_22 and k141_26_23) | -
CITt4pp: Citrate transport via sodium symport periplasm | Citrate [periplasm] + 2 Sodium [periplasm] → Citrate [cytosol] + 2 Sodium [cytosol] | several | - | k141_174_12 | -
CITt_kt: Citrate proton symport periplasm | Citrate [periplasm] + H+ [periplasm] → Citrate [cytosol] + H+ [cytosol] | several | - | k141_58_36 | -
CMt2ppi: Chloramphenicol transport via diffusion  periplasm to cytosol | Chloramphenicol [periplasm] → Chloramphenicol [cytosol] | several | - | - | -
CO2tpp: CO2 transporter via diffusion (periplasm) | CO2 [periplasm] ⇌ CO2 [cytosol] | several | - | none (spontaneous) | -
CRNabcpp: L-carnitine transport via ABC system (periplasm) | ATP [cytosol] + L-Carnitine [periplasm] + H2O [cytosol] → ADP [cytosol] + L-Carnitine [cytosol] + H+ [cytosol] + Phosphate [cytosol] | several | - | (k141_194_76 and k141_194_77) or (k141_80_3 and k141_80_4) | -
CRNt2rpp: L-carnitine outward transport (H+ antiport) | L-Carnitine [periplasm] + H+ [periplasm] → L-Carnitine [cytosol] + H+ [cytosol] | several | - | k141_163_8 | -
CTBTabcpp: Crotonobetaine transport via ABC system (periplasm) | ATP [cytosol] + Crotonobetaine [periplasm] + H2O [cytosol] → ADP [cytosol] + Crotonobetaine [cytosol] + H+ [cytosol] + Phosphate [cytosol] | several | - | k141_194_76 and k141_194_77 | -
CTBTt2rpp: Cronobetaine outward transport (H+ antiport) | Crotonobetaine [periplasm] + H+ [periplasm] ⇌ Crotonobetaine [cytosol] + H+ [cytosol] | several | - | k141_163_8 | -
CUabcpp: Copper transport via ABC system (periplasm) | ATP [cytosol] + Copper [periplasm] + H2O [cytosol] → ADP [cytosol] + Copper [cytosol] + H+ [cytosol] + Phosphate [cytosol] | several | 3.6.3.4 | k141_13_20 or (k141_69_27 and k141_69_28) | -
CYTDt2pp: Cytidine transport in via proton symport (periplasm) | Cytidine [periplasm] + H+ [periplasm] → Cytidine [cytosol] + H+ [cytosol] | several | - | k141_133_32 | -
DADNt2pp: Deoxyadenosine transport in via proton symport (periplasm) | Deoxyadenosine [periplasm] + H+ [periplasm] → Deoxyadenosine [cytosol] + H+ [cytosol] | several | - | k141_133_32 | -
DALAabcpp: D-alanine transport via ABC peptide transporter | D-Alanine [periplasm] + ATP [cytosol] + H2O [cytosol] → ADP [cytosol] + D-Alanine [cytosol] + H+ [cytosol] + Phosphate [cytosol] | several | - | k141_171_3 and k141_171_4 and k141_171_6 and k141_171_7 | -
DALAt2pp: D-alanine transport in via proton symport (periplasm) | D-Alanine [periplasm] + H+ [periplasm] → D-Alanine [cytosol] + H+ [cytosol] | several | - | k141_7_16 or k141_81_47 | -
DCYTt2pp: Deoxycytidine transport in via proton symport (periplasm) | Deoxycytidine [periplasm] + H+ [periplasm] → Deoxycytidine [cytosol] + H+ [cytosol] | several | - | k141_133_32 | -
DSERt2pp: D-serine transport in via proton symport (periplasm) | H+ [periplasm] + D-Serine [periplasm] → H+ [cytosol] + D-Serine [cytosol] | several | - | k141_7_16 or k141_81_47 | -
DURIt2pp: Deoxyuridine transport in via proton symport (periplasm) | Deoxyuridine [periplasm] + H+ [periplasm] → Deoxyuridine [cytosol] + H+ [cytosol] | several | - | k141_133_32 | -
ETHAt2pp: Ethanolamine transport in via proton symport | Ethanolamine [periplasm] + H+ [periplasm] → Ethanolamine [cytosol] + H+ [cytosol] | several | - | k141_206_8 | -
FACOAL40t2pp: Fatty-acid--CoA ligase (butanoate transport via vectoral Co-A coupling) | ATP [cytosol] + Butyrate (n-C4:0) [periplasm] + CoA [cytosol] + H+ [periplasm] → AMP [cytosol] + Butanoyl-CoA [cytosol] + H+ [cytosol] + Diphosphate [cytosol] | several | - | k141_125_5 | -
FACOAL50It2pp: Fatty-acid--CoA ligase (isovalerate transport via vectoral Co-A coupling) | 3-Methylbutanoic acid [periplasm] + ATP [cytosol] + CoA [cytosol] + H+ [periplasm] → AMP [cytosol] + H+ [cytosol] + Isovaleryl-CoA [cytosol] + Diphosphate [cytosol] | several | - | k141_125_5 | -
FALDtpp: Formaldehyde transport via diffusion (periplasm) | Formaldehyde [periplasm] ⇌ Formaldehyde [cytosol] | several | - | none (spontaneous) | -
FE2Gabcpp: Iron (II) transport via ABC system (GTP) (periplasm) | Fe2+ [periplasm] + GTP [cytosol] + H2O [cytosol] → Fe2+ [cytosol] + GDP [cytosol] + H+ [cytosol] + Phosphate [cytosol] | several | - | k141_194_73 | -
FE3Gabcpp: Iron (III) transport via ABC system (GTP) (periplasm) | Iron (Fe3+) [periplasm] + GTP [cytosol] + H2O [cytosol] → Iron (Fe3+) [cytosol] + GDP [cytosol] + H+ [cytosol] + Phosphate [cytosol] | several | - | k141_194_73 | -
FEENTER2tpp: Enterochelin transport2 via ABC system periplasm | ATP [cytosol] + Enterochelin [cytosol] + H2O [cytosol] → ADP [cytosol] + Enterochelin [periplasm] + H+ [cytosol] + Phosphate [cytosol] | several | - | k141_140_47 | -
FRUpts2pp: Fructose transport via PEP:Pyr PTS (f6p generating) (periplasm) | D-Fructose [periplasm] + Phosphoenolpyruvate [cytosol] → D-Fructose 6-phosphate [cytosol] + Pyruvate [cytosol] | several | - | (k141_112_10 and k141_112_9 and k141_125_25 and k141_149_54) or (k141_112_10 and k141_112_9 and k141_125_25 and k141_149_53 and k141_149_54) | -
FRUptspp: D-fructose transport via PEP:Pyr PTS (periplasm) | D-Fructose [periplasm] + Phosphoenolpyruvate [cytosol] → D-Fructose 1-phosphate [cytosol] + Pyruvate [cytosol] | several | - | (k141_149_53 and k141_87_15) or (k141_149_54 and k141_87_15) or (k141_149_53 and k141_149_54 and k141_87_15) | -
G3PCabcpp: Sn-glycerol-3-phosphocholine transport via ABC system (periplasm) | ATP [cytosol] + Sn-Glycero-3-phosphocholine [periplasm] + H2O [cytosol] → ADP [cytosol] + Sn-Glycero-3-phosphocholine [cytosol] + H+ [cytosol] + Phosphate [cytosol] | several | - | (k141_130_20 and k141_94_1) or (k141_130_20 and k141_130_21 and k141_94_1) | -
G3PEabcpp: Sn-glycerol-3-phosphoethanolamine transport via ABC system (periplasm) | ATP [cytosol] + Sn-Glycero-3-phosphoethanolamine [periplasm] + H2O [cytosol] → ADP [cytosol] + Sn-Glycero-3-phosphoethanolamine [cytosol] + H+ [cytosol] + Phosphate [cytosol] | several | - | (k141_130_20 and k141_94_1) or (k141_130_20 and k141_130_21 and k141_94_1) | -
G3PGabcpp: Sn-glycerol-3-phosphoglycerol transport via ABC system (periplasm) | ATP [cytosol] + Glycerophosphoglycerol [periplasm] + H2O [cytosol] → ADP [cytosol] + Glycerophosphoglycerol [cytosol] + H+ [cytosol] + Phosphate [cytosol] | several | - | (k141_130_20 and k141_94_1) or (k141_130_20 and k141_130_21 and k141_94_1) | -
G3PIabcpp: Sn-glycerol-3-phosphoethanolamine transport via ABC system (periplasm) | ATP [cytosol] + Sn-Glycero-3-phospho-1-inositol [periplasm] + H2O [cytosol] → ADP [cytosol] + Sn-Glycero-3-phospho-1-inositol [cytosol] + H+ [cytosol] + Phosphate [cytosol] | several | - | (k141_130_20 and k141_94_1) or (k141_130_20 and k141_130_21 and k141_94_1) | -
G3PSabcpp: Sn-glycerol-3-phosphoserine transport via ABC system (periplasm) | ATP [cytosol] + Glycerophosphoserine [periplasm] + H2O [cytosol] → ADP [cytosol] + Glycerophosphoserine [cytosol] + H+ [cytosol] + Phosphate [cytosol] | several | - | (k141_130_20 and k141_94_1) or (k141_130_20 and k141_130_21 and k141_94_1) | -
GALCTNt2pp: D-galactonate transport via proton symport (periplasm) | D-Galactonate [periplasm] + H+ [periplasm] → D-Galactonate [cytosol] + H+ [cytosol] | several | - | k141_133_12 | -
GALCTt2rpp: D-galactarte transport via proton symport, reversible (periplasm) | D-Galactarate [periplasm] + H+ [periplasm] → D-Galactarate [cytosol] + H+ [cytosol] | several | - | k141_133_12 | -
GALabcpp: D-galactose transport via ABC system (periplasm) | ATP [cytosol] + D-Galactose [periplasm] + H2O [cytosol] → ADP [cytosol] + D-Galactose [cytosol] + H+ [cytosol] + Phosphate [cytosol] | several | 3.6.3.17 | k141_16_19 | -
GAMptspp: D-glucosamine transport via PEP:Pyr PTS (periplasm) | D-Glucosamine [periplasm] + Phosphoenolpyruvate [cytosol] → D-Glucosamine 6-phosphate [cytosol] + Pyruvate [cytosol] | several | - | (k141_112_10 and k141_112_9 and k141_125_25 and k141_149_54) or (k141_112_10 and k141_112_9 and k141_125_25 and k141_149_53 and k141_149_54) | -
GLCRt2rpp: D-glucarate transport via proton symport, reversible (periplasm) | D-Glucarate [periplasm] + H+ [periplasm] → D-Glucarate [cytosol] + H+ [cytosol] | several | - | k141_133_12 | -
GLCURt2rpp: D-glucuronate transport via proton symport, reversible (periplasm) | D-Glucuronate [periplasm] + H+ [periplasm] → D-Glucuronate [cytosol] + H+ [cytosol] | several | - | k141_133_12 | -
GLCabcpp: D-glucose transport via ABC system (periplasm) | ATP [cytosol] + D-Glucose [periplasm] + H2O [cytosol] → ADP [cytosol] + D-Glucose [cytosol] + H+ [cytosol] + Phosphate [cytosol] | several | 3.6.3.17 | k141_16_19 or (k141_130_20 and k141_94_1) | -
GLCptspp: D-glucose transport via PEP:Pyr PTS (periplasm) | D-Glucose [periplasm] + Phosphoenolpyruvate [cytosol] → D-Glucose 6-phosphate [cytosol] + Pyruvate [cytosol] | several | - | (k141_140_54 and k141_149_54) or (k141_149_53 and k141_149_54) or (k141_140_54 and k141_149_54 and k141_163_5) or (k141_149_53 and k141_149_54 and k141_163_5) or (k141_149_53 and k141_149_54 and k141_206_63) or (k141_112_10 and k141_112_9 and k141_125_25 and k141_149_54) or (k141_140_54 and k141_149_53 and k141_149_54 and k141_163_5) or (k141_140_54 and k141_149_53 and k141_149_54 and k141_206_63) or (k141_112_10 and k141_112_9 and k141_125_25 and k141_149_53 and k141_149_54) | -
GLNabcpp: L-glutamine transport via ABC system (periplasm) | ATP [cytosol] + L-Glutamine [periplasm] + H2O [cytosol] → ADP [cytosol] + L-Glutamine [cytosol] + H+ [cytosol] + Phosphate [cytosol] | several | 3.6.3.21 | (k141_149_34 and k141_74_17) or (k141_137_10 and k141_74_17 and k141_81_39) or (k141_137_10 and k141_81_39 and k141_95_74) or (k141_149_34 and k141_74_17 and k141_81_39) | -
GLUABUTt7pp: 4-aminobutyrate/glutamate antiport (periplasm) | 4-Aminobutanoate [cytosol] + L-Glutamate [periplasm] ⇌ 4-Aminobutanoate [periplasm] + L-Glutamate [cytosol] | several | - | - | -
GLUabcpp: L-glutamate transport via ABC system (periplasm) | ATP [cytosol] + L-Glutamate [periplasm] + H2O [cytosol] → ADP [cytosol] + L-Glutamate [cytosol] + H+ [cytosol] + Phosphate [cytosol] | several | 3.6.3.21 | (k141_149_34 and k141_95_75) or (k141_149_35 and k141_74_16) or (k141_95_73 and k141_95_75) or (k141_95_73 and k141_95_75 and k141_95_76) | -
GLUt2rpp: L-glutamate transport via proton symport, reversible (periplasm) | L-Glutamate [periplasm] + H+ [periplasm] → L-Glutamate [cytosol] + H+ [cytosol] | several | - | k141_6_6 or k141_95_74 | -
GLUt4pp: Na+/glutamate symport (periplasm) | L-Glutamate [periplasm] + Sodium [periplasm] → L-Glutamate [cytosol] + Sodium [cytosol] | several | - | k141_95_74 | -
GLYALDtpp: Glyceraldehyde facilitated diffusion (periplasm) | D-Glyceraldehyde [periplasm] ⇌ D-Glyceraldehyde [cytosol] | several | - | k141_62_4 | -
GLYC2Pabcpp: Sn-Glycerol 2-phosphate transport via ABC system (periplasm) | ATP [cytosol] + Glycerol 2-phosphate [periplasm] + H2O [cytosol] → ADP [cytosol] + Glycerol 2-phosphate [cytosol] + H+ [cytosol] + Phosphate [cytosol] | several | - | k141_130_20 and k141_94_1 | -
GLYC3Pabcpp: Sn-Glycerol 3-phosphate transport via ABC system (periplasm) | ATP [cytosol] + Glycerol 3-phosphate [periplasm] + H2O [cytosol] → ADP [cytosol] + Glycerol 3-phosphate [cytosol] + H+ [cytosol] + Phosphate [cytosol] | several | 3.6.3.20 | (k141_130_20 and k141_94_1) or (k141_130_20 and k141_130_21 and k141_94_1) | -
GLYCAt2rpp: D-glycerate transport via proton symport, reversible (periplasm) | (R)-Glycerate [periplasm] + H+ [periplasm] → (R)-Glycerate [cytosol] + H+ [cytosol] | several | - | k141_133_12 | -
GLYCtpp: Glycerol transport via channel (periplasm) | Glycerol [cytosol] ⇌ Glycerol [periplasm] | several | - | k141_62_4 (can also be spontaneous) | -
GUAt2pp: Guanine transport in via proton symport (periplasm) | Guanine [periplasm] + H+ [periplasm] → Guanine [cytosol] + H+ [cytosol] | several | - | k141_124_11 or k141_27_75 | -
GUAtpp: Guanine transport via diffusion (periplasm) | Guanine [periplasm] ⇌ Guanine [cytosol] | several | - | k141_124_11 or k141_27_75 | -
H2CO3_NAt_syn: Bicarbonate transport (Na/HCO3 cotransport periplasme) | Bicarbonate [periplasm] + Sodium [periplasm] → Bicarbonate [cytosol] + Sodium [cytosol] | several | - | k141_125_17 | -
H2Otpp: H2O transport via diffusion (periplasm) | H2O [periplasm] ⇌ H2O [cytosol] | several | - | k141_194_82 (can also be spontaneous) | -
HG2tppi: Mercury  Hg2  transport via diffusion  periplasm to cytoplasm | Mercury charged 2 [periplasm] → Mercury charged 2 [cytosol] | several | - | - | -
HISabcpp: L-histidine transport via ABC system (periplasm) | ATP [cytosol] + H2O [cytosol] + L-Histidine [periplasm] → ADP [cytosol] + H+ [cytosol] + L-Histidine [cytosol] + Phosphate [cytosol] | several | 3.6.3.21 | k141_81_40 or (k141_149_35 and k141_74_16) or (k141_81_40 and k141_95_76) or (k141_171_4 and k141_171_5 and k141_171_6 and k141_171_7) | -
HISt2rpp: L-histidine reversible transport via proton symport (periplasm) | H+ [periplasm] + L-Histidine [periplasm] → H+ [cytosol] + L-Histidine [cytosol] | several | - | k141_7_16 or k141_81_47 | -
HXANt2pp: Hypoxanthine transport in via proton symport (periplasm) | H+ [periplasm] + Hypoxanthine [periplasm] → H+ [cytosol] + Hypoxanthine [cytosol] | several | - | k141_124_11 | -
HYXNtpp: Hypoxanthine transport (periplasm) | Hypoxanthine [periplasm] ⇌ Hypoxanthine [cytosol] | several | - | k141_124_11 | -
ICITt_kt: Isocitrate transport in via proton symport | H+ [periplasm] + Isocitrate [periplasm] → H+ [cytosol] + Isocitrate [cytosol] | several | - | k141_58_36 | -
INSt2pp: Inosine transport in via proton symport (periplasm) | H+ [periplasm] + Inosine [periplasm] → H+ [cytosol] + Inosine [cytosol] | several | - | k141_133_32 | -